AGORA2 Campylobacter jejuni subsp jejuni DFVF1099: Methionine and cysteine metabolism
Organism: Campylobacter jejuni subsp jejuni DFVF1099
16 reactions and 14 genes.

1. Methyltransferase, EC 2.1.1.-
   5 Methyltetrahydropteroyltri L glutamate + S-Adenosyl-L-homocysteine + H+ ⇌ S-Adenosyl-L-methionine + Tetrahydropteroyltri L glutamate  (cytosol)
   Genes: CSQ_RS05810

2. homoserine O-trans-acetylase, EC 2.3.1.31
   Acetyl-CoA + L-homoserine ⇌ O-Acetyl-L-homoserine + CoA  (cytosol)
   Genes: 691336.3.1795.peg

3. O-acetylhomoserine (thiol)-lyase, EC 2.5.1.49
   O-Acetyl-L-homoserine + Hydrogen sulfide → Acetate + H+ + L-homocysteine  (cytosol)
   Genes: 691336.3.1796.peg

4. O-Acetyl-L-homoserine acetate-lyase, EC 2.5.1.49
   O-Acetyl-L-homoserine + Reduced thioredoxin + thiosulfate(2-) ⇌ Acetate + H+ + L-homocysteine + Sulfite + Oxidized thioredoxin  (cytosol)
   Genes: CSQ_RS08780

5. cysteine synthase (Thiosulfate), EC 2.5.1.47
   O-Acetyl-L-serine + Reduced thioredoxin + thiosulfate(2-) ⇌ Acetate + L-cysteine + H+ + Sulfite + Oxidized thioredoxin  (cytosol)
   Genes: CSQ_RS04505

6. Cysteine Desulfhydrase, EC 4.4.1.1
   L-cysteine + H2O → Hydrogen sulfide + Ammonium + Pyruvate  (cytosol)
   Genes: CSQ_RS01850

7. cysteine synthase, EC 2.5.1.47
   O-Acetyl-L-serine + Hydrogen sulfide → Acetate + L-cysteine + H+  (cytosol)
   Genes: 691336.3.917_5.peg

8. O-succinylhomoserine lyase (H2S), irreversible, EC 4.2.99.9
   Hydrogen sulfide + O-Succinyl-L-homoserine → H+ + L-homocysteine + Succinate  (cytosol)
   Genes: CSQ_RS08780

9. Cystathionine Beta-Synthase, EC 4.2.1.22
   L-homocysteine + L-serine → L-cystathionine + H2O  (cytosol)
   Genes: 691336.3.917_5.peg

10. cystathionine b-lyase, EC 4.4.1.8
   L-cystathionine + H2O → L-homocysteine + Ammonium + Pyruvate  (cytosol)
   Genes: 691336.3.384_18.peg

11. 5 methyltetrahydropteroyltriglutamate homocysteine S methyltransferase, EC 2.1.1.14
   5 Methyltetrahydropteroyltri L glutamate + L-homocysteine → L-methionine + Tetrahydropteroyltri L glutamate  (cytosol)
   Genes: 691336.3.1182_18.peg

12. Methionine Adenosyltransferase, EC 2.5.1.6
   ATP + H2O + L-methionine → S-Adenosyl-L-methionine + phosphate + Diphosphate  (cytosol)
   Genes: CSQ_RS08165

13. L-methionine-S-oxide reductase, reversible, EC 1.8.4.13, 1.8.4.14
   L-Methionine Sulfoxide + Reduced thioredoxin ⇌ H2O + L-methionine + Oxidized thioredoxin  (cytosol)
   Genes: CSQ_RS07650

14. S-ribosylhomocysteine cleavage enzyme, EC 4.4.1.21
   S-Ribosyl-L-homocysteine → 4,5-dihydroxy-2,3-pentanedione + L-homocysteine  (cytosol)
   Genes: CSQ_RS05795

15. Serine acetyltransferase (EC 2.3.1.30)
   Acetyl-CoA + L-serine → O-Acetyl-L-serine + CoA  (cytosol)
   Genes: 691336.3.211_1.peg or 691336.3.212_1.peg

16. L-Serine Ammonia-Lyase Ec:4.3.1.17
   L-serine → Ammonium + Pyruvate  (cytosol)

Genes: CSQ_RS05810, 691336.3.1796.peg, CSQ_RS08780, CSQ_RS01850, 691336.3.917_5.peg, CSQ_RS04505, 691336.3.384_18.peg, 691336.3.1795.peg, CSQ_RS08165, CSQ_RS07650, 691336.3.1182_18.peg, CSQ_RS05795, 691336.3.211_1.peg, 691336.3.212_1.peg